Xenobiotics metabolism in Campylobacter jejuni subsp jejuni 1997 1
Subsystem of AGORA2 Campylobacter jejuni subsp jejuni 1997 1, a genome-scale metabolic model of Campylobacter jejuni subsp jejuni 1997 1, version 2.01. It holds 25 reactions and 17 genes.

1. alcophosphamide:NAD+ oxidoreductase (APOR)
   Aldophosphamide + proton + Nicotinamide adenine dinucleotide - reduced <-> Alcophosphamide + Nicotinamide adenine dinucleotide  (cytosol)
   Genes: CJE16_RS07280 or WP_002900340.1

2. 2-carboxybenzaldehyde dehydrogenase (CBZALDDH)
   Water + Nicotinamide adenine dinucleotide + o-Formylbenzoic acid <-> 2 proton + Nicotinamide adenine dinucleotide - reduced + Phthalate  (cytosol)
   Genes: WP_002868665.1 or CJE16_RS03215

3. cyclohexane-1,2-dione acylhydrolase (decyclizing) (CHDAH)
   6-Oxohexanoate + proton <-> Cyclohexan-1,2-dione + Water  (cytosol)
   Genes: WP_002898842.1

4. cis-3-Chloro-2-propene-1-ol:NAD+ oxidoreductase (CLPOR)
   cis-3-Chloro-2-propene-1-ol + Nicotinamide adenine dinucleotide <-> cis-3-Chloroallyl aldehyde + proton + Nicotinamide adenine dinucleotide - reduced  (cytosol)
   Genes: WP_002900340.1 or CJE16_RS07280

5. 5,6-dihydro-5-fluorouracil amidohydrolase (DHFUAH)
   5,6-Dihydro-5-fluorouracil + Water <-> alpha-Fluoro-beta-ureidopropionic acid + proton  (cytosol)
   Genes: CJE16_RS05830

6. 5-deoxy-5-fluorocytidine aminohydrolase (DOFCAH)
   5-Deoxy-5-fluorocytidine + Water + proton <-> 5-Deoxy-5-fluorouridine + Ammonium  (cytosol)
   Genes: CJE16_RS02455

7. formaldehyde:NAD+ oxidoreductase (mycothiol-formylating) (FALDOR)
   formaldehyde + Mycothiol + Nicotinamide adenine dinucleotide <-> proton + Nicotinamide adenine dinucleotide - reduced + S-Formylmycothiol  (cytosol)
   Genes: CJE16_RS03215 or WP_002868665.1

8. ATP:5-fluorodeoxyuridine 5-phosphotransferase (FDOUPT)
   5-Fluorodeoxyuridine + ATP <-> 5-Fluorodeoxyuridine monophosphate + ADP  (cytosol)
   Genes: WP_002818256.1

9. 5-fluorouridine monophosphate:diphosphate phospho-alpha-D-ribosyl-transferase (FUMNPRT)
   5-Fluorouracil + proton + 5-Phospho-alpha-D-ribose 1-diphosphate <-> 5-Fluorouridine monophosphate + Diphosphate  (cytosol)
   Genes: CJE16_RS06685 or WP_002851896.1

10. ATP:guanidinoethyyl-methyl-phosphate phosphotransferase (GEMPPT)
   ATP + Guanidinoethyl methyl phosphate <-> ADP + proton + N-Phosphoguanidinoethyl methyl phosphate  (cytosol)
   Genes: CJE16_RS07145

11. Trichloroethanol:NAD+ Oxidoreductase (HMR_7038), EC 1.1.1.1
   Chloral Hydrate + proton + Nicotinamide adenine dinucleotide - reduced -> Trichloroethanol + Water + Nicotinamide adenine dinucleotide  (cytosol)
   Genes: WP_002900340.1 or CJE16_RS07280

12. 4-Hydroxymethylsalicylaldehyde: NAD+ Oxidoreductase (HMSALDOR)
   2-Hydroxy-4-hydroxymethyl-benzaldehyde + Water + Nicotinamide adenine dinucleotide <-> 4-Hydroxymethylsalicylate + 2 proton + Nicotinamide adenine dinucleotide - reduced  (cytosol)
   Genes: CJE16_RS03215 or WP_002868665.1

13. 1-Hydroxy-2-naphthaldehyde: NAD+ Oxidoreductase (HNALDOR)
   1-Hydroxy-2-naphthaldehyde + Water + Nicotinamide adenine dinucleotide <-> 1-Hydroxy-2-naphthoate + 2 proton + Nicotinamide adenine dinucleotide - reduced  (cytosol)
   Genes: WP_002868665.1 or CJE16_RS03215

14. 4-hydroxy-5-phenyltetrahydro-1,3-oxazin-2-one:NAD+ oxidoreductase (HPTHOOR)
   4-Hydroxy-5-phenyltetrahydro-1,3-oxazin-2-one + Nicotinamide adenine dinucleotide <-> 5-Phenyl-1,3-oxazinane-2,4-dione + proton + Nicotinamide adenine dinucleotide - reduced  (cytosol)
   Genes: WP_002900340.1 or CJE16_RS07280

15. ATP:5-methyldeoxycytidine-5-phosphate phosphotransferase (MDOCPPT)
   ATP + Deoxy-5-methylcytidylate <-> 5-Methyldeoxycytidine diphosphate + ADP  (cytosol)
   Genes: WP_002854049.1

16. 3-Methylsalicylaldehyde: NAD+ Oxidoreductase (MSALDOR)
   Water + 2-Hydroxy-3-methylbenzaldehyde + Nicotinamide adenine dinucleotide <-> 3-Methylsalicylate + 2 proton + Nicotinamide adenine dinucleotide - reduced  (cytosol)
   Genes: CJE16_RS03215 or WP_002868665.1

17. 1-Naphthaldehyde: NAD+ Oxidoreductase (NPTHALDOR)
   1-Naphthaldehyde + Water + Nicotinamide adenine dinucleotide <-> alpha-Naphthoic acid + 2 proton + Nicotinamide adenine dinucleotide - reduced  (cytosol)
   Genes: CJE16_RS03215 or WP_002868665.1

18. 2-Naphthaldehyde: NAD+ Oxidoreductase (NPTHLTOR)
   2-Naphthaldehyde + Water + Nicotinamide adenine dinucleotide <-> beta-Naphthoic acid + 2 proton + Nicotinamide adenine dinucleotide - reduced  (cytosol)
   Genes: WP_002868665.1 or CJE16_RS03215

19. Penicillin hydrolase (PCNH)
   Water + Penicillin <-> proton + Penicilloic acid  (cytosol)
   Genes: CJE16_RS05830

20. Pentanamide amidohydrolase (PENTAMH)
   Water + Pentanamide <-> Valeric Acid + Ammonium  (cytosol)
   Genes: WP_002898624.1 or WP_002898626.1

21. Penicillin G Hydrolase (PNCLNH)
   Water + Penicillin G -> Benzylpenicilloic acid + proton  (cytosol)
   Genes: CJE16_RS05830

22. 2-phenyl-1,3-propanediol monocarbamate:NAD+ oxidoreductase (PPDMCOR)
   2-Phenyl-1,3-propanediol monocarbamate + Nicotinamide adenine dinucleotide <-> 3-Carbamoyl-2-phenylpropionaldehyde + proton + Nicotinamide adenine dinucleotide - reduced  (cytosol)
   Genes: CJE16_RS07280 or WP_002900340.1

23. trans-3-Chloro-2-propene-1-ol:NAD+ oxidoreductase (TCLPOR)
   Nicotinamide adenine dinucleotide + trans-3-Chloro-2-propene-1-ol <-> proton + Nicotinamide adenine dinucleotide - reduced + trans-3-Chloroallyl aldehyde  (cytosol)
   Genes: CJE16_RS07280 or WP_002900340.1

24. 6-thioinosine 5-monophosphate:NAD+ oxidoreductase (TIMNPOR)
   6-Thioinosine 5-monophosphate + Water + Nicotinamide adenine dinucleotide <-> 6-Thioxanthine 5-monophosphate + proton + Nicotinamide adenine dinucleotide - reduced  (cytosol)
   Genes: WP_002856408.1

25. ATP:viomycin O-phosphotransferase (VMCNPT)
   ATP + Viomycin <-> ADP + proton + O-Phosphoviomycin  (cytosol)
   Genes: WP_002859416.1 or CJE16_RS00845